One subsystem of Lactobacillus helveticus strain AJT (Tjmoutinho/Lactobacillus), a genome-scale metabolic model of Lactobacillus helveticus: 12 reactions and 12 genes.
The model file names no subsystems; reactions are grouped by the subsystem or pathway that their identifiers have in BiGG, VMH, KEGG or MetaCyc, so a group may be only a fragment of its pathway.

- ATP + D-Ribose <-> ADP + H+ + ribose-5-phosphate in the cytosol. ATP:D-ribose 5-phosphotransferase (EC 2.7.1.15), encoded by 1587__SBML_DOT5SBML_DOT__peg_._1388.
- ATP + ribose-5-phosphate <-> AMP + H+ + PRPP in the cytosol. ATP:D-ribose-5-phosphate diphosphotransferase (EC 2.7.6.1), encoded by 1587__SBML_DOT5SBML_DOT__peg_._1822 or 1587__SBML_DOT5SBML_DOT__peg_._1912.
- ATP + 2-keto-3-deoxygluconate <-> ADP + H+ + 2-Keto-3-deoxy-6-phosphogluconate in the cytosol. ATP:2-dehydro-3-deoxy-D-gluconate 6-phosphotransferase (EC 2.7.1.178, 2.7.1.45), encoded by 1587__SBML_DOT5SBML_DOT__peg_._2094.
- ATP + Glycerate <-> ADP + H+ + 2-Phospho-D-glycerate in the cytosol. ATP:(R)-glycerate 2-phosphotransferase (EC 2.7.1.-, 2.7.1.165, 2.7.1.31), encoded by 1587__SBML_DOT5SBML_DOT__peg_._845.
- ADP + H+ + deoxyribose-5-phosphate <-> ATP + Thyminose in the cytosol. Deoxyribokinase (EC 2.7.1.15), encoded by 1587__SBML_DOT5SBML_DOT__peg_._1388.
- ATP + GLCN <-> ADP + H+ + 6-Phospho-D-gluconate in the cytosol. ATP:D-Gluconate 6-phosphotransferase (EC 2.7.1.12), encoded by 1587__SBML_DOT5SBML_DOT__peg_._1684 or 1587__SBML_DOT5SBML_DOT__peg_._1684.
- NADP + 6-Phospho-D-gluconate -> NADPH + CO2 + D-Ribulose5-phosphate in the cytosol. 6-Phospho-D-gluconate:NADP+ 2-oxidoreductase (decarboxylating) (EC 1.1.1.351, 1.1.1.44), encoded by 1587__SBML_DOT5SBML_DOT__peg_._1981.
- D-Ribulose5-phosphate <-> D-Xylulose5-phosphate in the cytosol. D-Ribulose-5-phosphate 3-epimerase (EC 5.1.3.1), encoded by 1587__SBML_DOT5SBML_DOT__peg_._477 or 1587__SBML_DOT5SBML_DOT__peg_._1565.
- Phosphate + D-Xylulose5-phosphate -> H2O + Glyceraldehyde3-phosphate + Acetylphosphate in the cytosol. D-Xylulose 5-phosphate D-glyceraldehyde-3-phosphate-lyase (adding phosphate; acetyl-phosphate-forming) (EC 4.1.2.22, 4.1.2.9), encoded by 1587__SBML_DOT5SBML_DOT__peg_._1372.
- D-Ribulose5-phosphate -> ribose-5-phosphate in the cytosol. D-ribose-5-phosphate aldose-ketose-isomerase (EC 5.3.1.6), no gene assigned.
- NADP + beta-D-Glucose 6-phosphate <-> NADPH + H+ + 6-phospho-D-glucono-1-5-lactone in the cytosol. beta-D-Glucose-6-phosphate:NADP+ 1-oxoreductase (EC 1.1.1.49), encoded by 1587__SBML_DOT5SBML_DOT__peg_._1627.
- H2O + 6-phospho-D-glucono-1-5-lactone -> H+ + 6-Phospho-D-gluconate in the cytosol. 6-Phospho-D-glucono-1,5-lactone lactonohydrolase (EC 3.1.1.31), encoded by 1587__SBML_DOT5SBML_DOT__peg_._1298.

Genes: 1587__SBML_DOT5SBML_DOT__peg_._1388, 1587__SBML_DOT5SBML_DOT__peg_._2094, 1587__SBML_DOT5SBML_DOT__peg_._477, 1587__SBML_DOT5SBML_DOT__peg_._1565, 1587__SBML_DOT5SBML_DOT__peg_._845, 1587__SBML_DOT5SBML_DOT__peg_._1298, 1587__SBML_DOT5SBML_DOT__peg_._1822, 1587__SBML_DOT5SBML_DOT__peg_._1912, 1587__SBML_DOT5SBML_DOT__peg_._1981, 1587__SBML_DOT5SBML_DOT__peg_._1372, 1587__SBML_DOT5SBML_DOT__peg_._1684, 1587__SBML_DOT5SBML_DOT__peg_._1627

Subsystem: Pentose phosphate pathway